protein (wtscott31/megasphaera-mjr8396c-gem): S-methyl-5-thio-alpha-D-ribose 1-phosphate degradation II
Organism: an organism or community that the file does not name
3 reactions and 4 genes.

- MTTL + O-Acetyl-L-homoserine → H+ + L-Methionine + Acetate in the cytosol. O-acetyl-L-homoserine:methanethiol 3-amino-3-carboxypropyltransferase (EC 2.5.1.49), encoded by WP_003808298.1 or WP_003808765.1 or WP_130081990.1.
- O-Acetyl-L-homoserine + H2S → Acetate + Homocysteine in the cytosol. O-acetyl-L-homoserine:hydrogen sulfide S-(3-amino-3-carboxypropyl)transferase (EC 2.5.1.49), encoded by WP_003808298.1 or WP_003808765.1 or WP_130081990.1.
- O-Acetyl-L-serine + H2S2O3 + trdrd → H+ + Acetate + L-Cysteine + Sulfite + trdox in the cytosol. O3-acetyl-L-serine:thiosulfate 2-amino-2-carboxyethyltransferase (reducing, L-cysteine-forming) (EC 2.5.1.49), encoded by WP_003808298.1 or WP_003808765.1 or WP_038444237.1 or WP_130081990.1.